One carbon pool by folate in an organism or community that the file does not name
Subsystem of SRR9205971.asm1 (Gibbons-Lab/2021_microbiome_course_data), a genome-scale metabolic model of an organism or community that the file does not name. It holds 3 reactions and 5 genes.
The model file names no subsystems; reactions are grouped by the subsystem or pathway that their identifiers have in BiGG, VMH, KEGG or MetaCyc, so a group may be only a fragment of its pathway.

1. Dihydrofolate reductase (NAD+) (DHFR2i), EC 1.5.1.3
   7,8-Dihydrofolate + H+ + NADH => NAD+ + 5,6,7,8-Tetrahydrofolate  (cytosol)
   Genes: k141_1_100 or k141_1_101

2. Glycine cleavage complex (GCCb), EC 2.1.2.10
   S Aminomethyldihydrolipoylprotein CH6NS2X + 5,6,7,8-Tetrahydrofolate => Dihydrolipolprotein H2S2X + 5,10-Methylenetetrahydrofolate + Ammonium  (cytosol)
   Genes: k141_1_175 or k141_29_61

3. FGFT_1
   N1-(5-Phospho-D-ribosyl)glycinamide + H2O + 5,10-Methenyltetrahydrofolate => N2-Formyl-N1-(5-phospho-D-ribosyl)glycinamide + 2 H+ + 5,6,7,8-Tetrahydrofolate  (cytosol)
   Genes: k141_15_16